Phenylalanine, tyrosine and tryptophan biosynthesis in Streptomyces vietnamensis
Subsystem of KBase model GCF_000830005.1, a genome-scale metabolic model of Streptomyces vietnamensis. It holds 19 reactions and 23 genes.
The model file names no subsystems; reactions are grouped by the subsystem or pathway that their identifiers have in BiGG, VMH, KEGG or MetaCyc, so a group may be only a fragment of its pathway.

1. L-arogenate:NADP+ oxidoreductase, EC 1.3.1.78, 1.3.1.79
   NADP + Pretyrosine → NADPH + CO2 + L-Tyrosine  (cytosol)
   Genes: SVTN_RS08410 and SVTN_RS32255

2. ATP:shikimate 3-phosphotransferase, EC 2.7.1.71
   ATP + Shikimate ⇌ ADP + H+ + 3-phosphoshikimate  (cytosol)
   Genes: SVTN_RS06835

3. Phosphoenolpyruvate:3-phosphoshikimate 5-O-(1-carboxyvinyl)-transferase, EC 2.5.1.19
   Phosphoenolpyruvate + 3-phosphoshikimate ⇌ Phosphate + 5-O--1-Carboxyvinyl-3-phosphoshikimate  (cytosol)
   Genes: SVTN_RS27480 and SVTN_RS25260

4. 5-O-(1-Carboxyvinyl)-3-phosphoshikimate phosphate-lyase (chorismate-forming), EC 4.2.3.5
   5-O--1-Carboxyvinyl-3-phosphoshikimate → Phosphate + Chorismate  (cytosol)
   Genes: SVTN_RS06840

5. Chorismate pyruvate-lyase (amino-accepting), EC 4.1.3.27
   L-Glutamine + Chorismate → Pyruvate + L-Glutamate + H+ + Anthranilate  (cytosol)
   Genes: SVTN_RS09910

6. N-(5-Phospho-D-ribosyl)anthranilate:pyrophosphate phosphoribosyl-transferase, EC 2.4.2.18
   Anthranilate + PRPP → PPi + H+ + N-5-phosphoribosyl-anthranilate  (cytosol)
   Genes: SVTN_RS10420

7. N-(5-Phospho-beta-D-ribosyl)anthranilate ketol-isomerase, EC 5.3.1.24
   N-5-phosphoribosyl-anthranilate ⇌ 1-(2-carboxyphenylamino)-1-deoxyribulose 5-phosphate  (cytosol)
   Genes: SVTN_RS01400

8. 1-(2-Carboxyphenylamino)-1-deoxy-D-ribulose-5-phosphate carboxy-lyase(cyclizing), EC 4.1.1.48
   H+ + 1-(2-carboxyphenylamino)-1-deoxyribulose 5-phosphate → H2O + CO2 + Indoleglycerol phosphate  (cytosol)
   Genes: SVTN_RS09890

9. (1S,2R)-1-C-(indol-3-yl)glycerol 3-phosphate D-glyceraldehyde-3-phosphate-lyase, EC 4.1.2.8, 4.2.1.20
   Indoleglycerol phosphate ⇌ Glyceraldehyde3-phosphate + indol  (cytosol)
   Genes: SVTN_RS09875 and SVTN_RS09880

10. L-serine hydro-lyase (adding indole; L-tryptophan-forming), EC 4.2.1.122, 4.2.1.20
   L-Serine + indol → H2O + L-Tryptophan  (cytosol)
   Genes: SVTN_RS09875 and SVTN_RS09880

11. Chorismate pyruvatemutase, EC 5.4.99.5
   Chorismate → Prephenate  (cytosol)
   Genes: SVTN_RS08415

12. prephenate hydro-lyase (decarboxylating; phenylpyruvate-forming), EC 4.2.1.51, 4.2.1.91
   H+ + Prephenate → H2O + CO2 + Phenylpyruvate  (cytosol)
   Genes: SVTN_RS19385

13. L-arogenate:2-oxoglutarate aminotransferase, EC 2.6.1.57, 2.6.1.78
   Oxaloacetate + Pretyrosine ⇌ L-Aspartate + Prephenate  (cytosol)
   Genes: SVTN_RS19225

14. chorismate pyruvate-lyase (amino-accepting; anthranilate-forming), EC 4.1.3.27
   NH3 + Chorismate → H2O + Pyruvate + H+ + Anthranilate  (cytosol)
   Genes: SVTN_RS09910

15. Shikimate:NADP+ 3-oxidoreductase, EC 1.1.1.25, 1.1.1.282
   NADP + Shikimate ⇌ NADPH + H+ + 3-Dehydroshikimate  (cytosol)
   Genes: SVTN_RS06850 or SVTN_RS37110

16. Phosphoenolpyruvate:D-erythrose-4-phosphate C-(1-carboxyvinyl)transferase (phosphate hydrolysing, 2-carboxy-2-oxoethyl-forming), EC 2.5.1.54, 4.1.2.15
   H2O + Phosphoenolpyruvate + D-Erythrose4-phosphate → Phosphate + DAHP  (cytosol)
   Genes: SVTN_RS10290

17. 2-Dehydro-3-deoxy-D-arabino-heptonate 7-phosphate phosphate-lyase (cyclyzing), EC 4.2.3.4
   DAHP → Phosphate + 5-Dehydroquinate  (cytosol)
   Genes: (SVTN_RS01195 and SVTN_RS06830) or SVTN_RS26395

18. 3-Dehydroquinate hydro-lyase, EC 4.2.1.10
   5-Dehydroquinate → H2O + 3-Dehydroshikimate  (cytosol)
   Genes: SVTN_RS37105 and SVTN_RS06825

19. L-arogenate:NAD+ oxidoreductase, EC 1.3.1.43, 1.3.1.79
   NAD + Pretyrosine → NADH + CO2 + L-Tyrosine  (cytosol)
   Genes: SVTN_RS08410 and SVTN_RS32255